Nitrogen metabolism in Escherichia coli str. K-12 substr. MG1655
Subsystem of ReBMGlcn (HelgeMonsson/MasterThesis), a genome-scale metabolic model of Escherichia coli str. K-12 substr. MG1655. It holds 17 reactions and 19 genes.
The model file names no subsystems; reactions are grouped by the subsystem or pathway that their identifiers have in BiGG, VMH, KEGG or MetaCyc, so a group may be only a fragment of its pathway.

1. 4-(2-Aminoethyl)-1,2-benzenediol:oxygen oxidoreductase(deaminating)(flavin-containing), EC 1.4.3.21, 1.4.3.4, 1.4.9.2
   Dopamine + H2O + O2 -> 3,4-Dihydroxyphenylacetaldehyde + Hydrogen peroxide + Ammonium  (periplasm)
   Genes: tynA [b1386]

2. Allantoinase, EC 3.5.2.5
   Allantoin + H2O -> Allantoate + H+  (cytosol)
   Genes: allB [b0512]

3. Allantoate amidinohydrolase
   Allantoate + H2O + 2 H+ -> CO2 + Ammonium + S-ureidoglycine  (cytosol)
   Genes: allC [b0516]

4. Ureidoglycine aminohydrolase
   H2O + S-ureidoglycine -> Ammonium + (-)-Ureidoglycolate  (cytosol)
   Genes: allE [b0515]

5. Ureidoglycolate hydrolase, EC 3.5.1.116, 3.5.3.19
   H2O + 2 H+ + (-)-Ureidoglycolate -> CO2 + Glyoxylate + 2 Ammonium  (cytosol)
   Genes: allA [b0505]

6. Carbamate kinase, EC 2.7.2.2
   ATP + CO2 + Ammonium <-> ADP + Carbamoyl phosphate + 2 H+  (cytosol)
   Genes: ybcF [b0521]

7. Cyanate aminohydrolase, EC 4.2.1.104
   Cyanate + 3 H+ + Bicarbonate -> 2 CO2 + Ammonium  (cytosol)
   Genes: cynS [b0340]

8. NADH:flavorubredoxin oxidoreductase, EC 1.7.1.14
   H+ + NADH + 2 Nitric oxide -> H2O + Nitrous oxide + NAD+  (cytosol)
   Genes: norW [b2711] and norV [b2710]

9. Nitrate reductase (Ubiquinol-8)
   Nitrate [periplasm] + Ubiquinol-8 [cytosol] -> H2O [periplasm] + Nitrite [periplasm] + Ubiquinone-8 [cytosol]
   Genes: napG [b2205] and napC [b2202] and napH [b2204] and napA [b2206] and napB [b2203]

10. Nitrite Reductase (Ubiquinole-8, periplasm)
   2 H+ [periplasm] + Nitrite [periplasm] + 3 Ubiquinol-8 [cytosol] -> 2 H2O [periplasm] + Ammonium [periplasm] + 3 Ubiquinone-8 [cytosol]
   Genes: nrfA [b4070] and nrfB [b4071] and nrfC [b4072] and nrfD [b4073]

11. Nitrite Reductase (Menaquinole-8, periplasm)
   2 H+ [periplasm] + 3 Menaquinol 8 [cytosol] + Nitrite [periplasm] -> 2 H2O [periplasm] + 3 Menaquinone 8 [cytosol] + Ammonium [periplasm]
   Genes: nrfA [b4070] and nrfB [b4071] and nrfC [b4072] and nrfD [b4073]

12. Nitrate reductase (Menaquinol-8) (periplasm), EC 1.7.99.4
   Menaquinol 8 [cytosol] + Nitrate [periplasm] -> H2O [periplasm] + Menaquinone 8 [cytosol] + Nitrite [periplasm]
   Genes: napA [b2206] and napB [b2203] and napC [b2202]

13. Nitric oxide dioxygenase, EC 1.14.12.17
   NADH + 2 Nitric oxide + 2 O2 -> H+ + NAD+ + 2 Nitrate  (cytosol)
   Genes: hmp [b2552]

14. Nitric oxide dioxygenase, EC 1.14.12.17
   NADPH + 2 Nitric oxide + 2 O2 -> H+ + NADP+ + 2 Nitrate  (cytosol)
   Genes: hmp [b2552]

15. Oxamate transcarbamoylase, EC 2.1.3.5
   Oxalureate + Phosphate -> Carbamoyl phosphate + Oxamate  (cytosol)

16. Phenethylamine oxidase, EC 1.4.3.21, 1.4.3.22, 1.4.3.4
   H2O + O2 + Phenethylamine -> Hydrogen peroxide + Ammonium + Phenylacetaldehyde  (periplasm)
   Genes: tynA [b1386]

17. Tyramine:oxygen oxidoreductase(deaminating)(flavin-containing) (periplasm), EC 1.4.3.21, 1.4.3.22, 1.4.3.4
   H2O + O2 + Tyramine -> 4-Hydroxyphenylacetaldehyde + Hydrogen peroxide + Ammonium  (periplasm)
   Genes: tynA [b1386]

Genes: tynA, allC, allB, ybcF, cynS, norW, norV, napG, napC, napH, napA, napB, hmp, nrfA, nrfB, nrfC, nrfD, allE, allA